One subsystem of 119602.564 (emmamglass/Bacterial_Pathogens_GENRE_Database), a genome-scale metabolic model of Streptococcus dysgalactiae subsp. equisimilis: 7 reactions and 13 genes.
The model file names no subsystems; reactions are grouped by the subsystem or pathway that their identifiers have in BiGG, VMH, KEGG or MetaCyc, so a group may be only a fragment of its pathway.
Identifiers like bthv:CQJ30_07105 are KEGG genes, often of other species, which seem to stand in for this genome's matching genes.

1. 5-amino-6-(5-phosphoribitylamino)uracil phosphatase, EC 3.1.3.-, 3.1.3.104
   5-Amino-6--5-phosphoribitylaminouracil + H2O → Phosphate + 4--1-D-Ribitylamino-5-aminouracil  (cytosol)
   Genes: bthv:CQJ30_07105 or blh:BaLi_c38460 or erm:EYR00_04730 or ocn:CUC15_14390 or sds:SDEG_1805 or oih:OB2536 or bmet:BMMGA3_09445 or vpn:A21D_00197

2. 2,5-Diamino-6-hydroxy-4-(5-phosphoribosylamino)-pyrimidine 2-aminohydrolase, EC 3.5.4.26
   2,5-Diamino-6-(5'-phosphoribosylamino)-4-pyrimidineone + H2O + H+ → 5-Amino-6--5-phosphoribosylaminouracil + NH3  (cytosol)
   Genes: kpl:KPaMU14_06835

3. 5-Amino-6-(5-Phosphoribitylamino)Uracil:Nadp+ 1'-Oxidoreductase, EC 1.1.1.193
   NADP + 5-Amino-6--5-phosphoribitylaminouracil ⇌ NADPH + H+ + 5-Amino-6--5-phosphoribosylaminouracil  (cytosol)
   Genes: kpl:KPaMU14_06835

4. FAD nucleotidohydrolase, EC 3.6.1.18, 3.6.1.9
   FAD + H2O → FMN + AMP + 2 H+  (cytosol)

5. Fmn Hydrolase, EC 3.1.3.-, 3.1.3.102, 3.1.3.2
   H2O + FMN → Riboflavin + Phosphate + H+  (cytosol)
   Genes: erm:EYR00_04730 or sdg:SDE12394_06605

6. ATP:riboflavin 5'-phosphotransferase, EC 2.7.1.26
   ATP + Riboflavin ⇌ ADP + FMN  (cytosol)
   Genes: fsa:C5Q98_01020 or sbr:SY1_23010 or sds:SDEG_1067

7. ATP:FMN adenylyltransferase, EC 2.7.7.2
   ATP + FMN → FAD + PPi  (cytosol)
   Genes: fsa:C5Q98_01020 or sbr:SY1_23010 or sds:SDEG_1067

Subsystem: Riboflavin metabolism